Phosphatidylethanolamine Biosynthesis PE(24:0/20:5(5Z,8Z,11Z,14Z,17Z)) (PW133404)

Organism: Mus musculus
Category: Metabolic
Propagated by homology from PW016729

Description
Phosphatidylethanolamines (PE) are a class of phospholipids that incorporate a phosphoric acid headgroup into a diacylglycerol backbone. They are the second most abundant phospholipid in eukaryotic cell membranes, and contrary to phosphatidylcholine, it is concentrated with phosphatidylserine in the cell membrane's inner leaflet. In Homo sapiens, there exist two phosphatidylethanolamine biosynthesis pathways. In the visualization, all enzymes that are dark green in colour are membrane-localized. The first pathway synthesizes phosphatidylethanolamine from ethanolamine via the Kennedy pathway. First, the cytosol-localized enzyme choline/ethanolamine kinase catalyzes the conversion of choline into phosphocholine. Second, choline-phosphate cytidylyltransferase, localized to the endoplasmic reticulum membrane, catalyzes the conversion of phosphocholine to CDP-choline. Last, choline/ethanolaminephosphotransferase catalyzes phosphatidylcholine biosynthesis from CDP-choline. It requires either magnesium or manganese ions as cofactors. Phosphatidylethanolamine is also synthesized from phosphatidylserine at the mitochondrial inner membrane by phosphatidylserine decarboxylase. Phosphatidylserine, itself, is synthesized using a base-exchange reaction with phosphatidylcholine. This reaction is catalyzed by phosphatidylserine synthase which is located in the endoplasmic reticulum membrane.

Reactions among these elements
1. Ethanolamine + Adenosine triphosphate => O-Phosphoethanolamine + Adenosine diphosphate + Hydrogen Ion; enzyme: Choline/ethanolamine kinase (Chka)
2. Cytidine triphosphate + O-Phosphoethanolamine => Pyrophosphate + CDP-ethanolamine; enzyme: Ethanolamine-phosphate cytidylyltransferase (Pcyt2)
3. CDP-ethanolamine + DG(24:0/20:5(5Z,8Z,11Z,14Z,17Z)/0:0) => Cytidine monophosphate + PE(24:0/20:5(5Z,8Z,11Z,14Z,17Z)); enzyme: Choline/ethanolaminephosphotransferase
4. PC(24:0/20:5(5Z,8Z,11Z,14Z,17Z)) + L-Serine => Choline + PS(24:0/20:5(5Z,8Z,11Z,14Z,17Z)); enzyme: Phosphatidylserine synthase
5. PS(24:0/20:5(5Z,8Z,11Z,14Z,17Z)) => PE(24:0/20:5(5Z,8Z,11Z,14Z,17Z)) + Carbon dioxide; enzyme: Phosphatidylserine decarboxylase

Proteins
Ethanolamine-phosphate cytidylyltransferase (Pcyt2, Q922E4)

Metabolites
Adenosine diphosphate; Adenosine triphosphate; Carbon dioxide; CDP-ethanolamine; Choline; Cytidine monophosphate; Cytidine triphosphate; DG(24:0/20:5(5Z,8Z,11Z,14Z,17Z)/0:0); Ethanolamine; Hydrogen Ion; L-Serine; O-Phosphoethanolamine; PC(24:0/20:5(5Z,8Z,11Z,14Z,17Z)); PE(24:0/20:5(5Z,8Z,11Z,14Z,17Z)); Phosphatidylcholine; PS(24:0/20:5(5Z,8Z,11Z,14Z,17Z)); Pyrophosphate